Transport, periplasmatic in Escherichia coli KTE99 (part 1 of 6)
Subsystem of AGORA2 Escherichia coli KTE99, a genome-scale metabolic model of Escherichia coli KTE99, version 2.01. It holds 1141 reactions.

1. 1,5-Diaminopentane diffusion extracellular to periplasm (15DAPtex)
   1,5-Diaminopentane [extracellular space] <-> 1,5-Diaminopentane [periplasm]

2. Lysine/Cadaverine antiporter, periplasmatic (CADVtpp)
   1,5-Diaminopentane [cytosol] + proton [periplasm] + L-lysine [periplasm] <-> 1,5-Diaminopentane [periplasm] + proton [cytosol] + L-lysine [cytosol]

3. L-lysine reversible transport via proton symport, periplasmatic (LYSt2rpp)
   proton [periplasm] + L-lysine [periplasm] <-> proton [cytosol] + L-lysine [cytosol]

4. L-lysine transport out via proton antiport (cytoplasm to extracellular), periplasmatic (LYSt3pp)
   proton [periplasm] + L-lysine [cytosol] -> proton [cytosol] + L-lysine [periplasm]

5. L-lysine diffusion extracellular to periplasm (LYS_Ltex)
   L-lysine [extracellular space] <-> L-lysine [periplasm]

6. 1,5-Diaminopentane (cadaverine) export, periplasmatic (15DAPtpp)
   1,5-Diaminopentane [cytosol] -> 1,5-Diaminopentane [periplasm]

7. 1-hydroxy S-ibuprofen-glucuronide diffusion extracellular to periplasm (1HIBUPGLU_Stex)
   1-hydroxy S-ibuprofen-glucuronide [extracellular space] <-> 1-hydroxy S-ibuprofen-glucuronide [periplasm]

8. Glucuronate transport in via proton symport (in),1-hydroxy S-ibuprofen-glucuronide, periplasmatic (1HIBUPGLU_St2pp)
   1-hydroxy S-ibuprofen-glucuronide [periplasm] + proton [periplasm] -> 1-hydroxy S-ibuprofen-glucuronide [cytosol] + proton [cytosol]

9. beta-glucuronidase reaction product export,1-hydroxy S-ibuprofen, periplasmatic (1HIBUP_Stepp)
   1-hydroxy S-ibuprofen [cytosol] -> 1-hydroxy S-ibuprofen [periplasm]

10. 1-hydroxy S-ibuprofen diffusion extracellular to periplasm (1HIBUP_Stex)
   1-hydroxy S-ibuprofen [extracellular space] <-> 1-hydroxy S-ibuprofen [periplasm]

11. 1-OH-midazolam-glucuronide diffusion extracellular to periplasm (1HMDGLUCtex)
   1-OH-midazolam-glucuronide [extracellular space] <-> 1-OH-midazolam-glucuronide [periplasm]

12. Glucuronate transport in via proton symport 1-OH-midazolam-glucuronide, periplasmatic (1HMDGLUCt2pp)
   1-OH-midazolam-glucuronide [periplasm] + proton [periplasm] -> 1-OH-midazolam-glucuronide [cytosol] + proton [cytosol]

13. beta-glucuronidase reaction product export 1-OH-midazolam, periplasmatic (1OHMDZtepp)
   1-OH-midazolam [cytosol] -> 1-OH-midazolam [periplasm]

14. 1-OH-midazolam diffusion extracellular to periplasm (1OHMDZtex)
   1-OH-midazolam [extracellular space] <-> 1-OH-midazolam [periplasm]

15. 2-Dehydro-3-deoxy-D-gluconate diffusion extracellular to periplasm (2DDGLCNtex)
   2-Dehydro-3-deoxy-D-gluconate [extracellular space] <-> 2-Dehydro-3-deoxy-D-gluconate [periplasm]

16. 2-dehydro-3-deoxy-D-gluconate transport via proton symport, reversible, periplasmatic (DDGLCNt2rpp)
   2-Dehydro-3-deoxy-D-gluconate [periplasm] + proton [periplasm] <-> 2-Dehydro-3-deoxy-D-gluconate [cytosol] + proton [cytosol]

17. 2-Demethylmenaquinone 8 diffusion extracellular to periplasm (2DMMQ8tex)
   2-Demethylmenaquinone 8 [extracellular space] <-> 2-Demethylmenaquinone 8 [periplasm]

18. 2-Demethylmenaquinone 8 uptake via ABC transporter, periplasmatic (2DMMQ8abcpp)
   2-Demethylmenaquinone 8 [periplasm] + ATP [cytosol] + Water [cytosol] -> 2-Demethylmenaquinone 8 [cytosol] + ADP [cytosol] + proton [cytosol] + hydrogenphosphate [cytosol]

19. 2-hydroxy-atorvastatin-acyl-glucuronide diffusion extracellular to periplasm (2HATVACIDGLUCtex)
   2-hydroxy-atorvastatin-acyl-glucuronide [extracellular space] <-> 2-hydroxy-atorvastatin-acyl-glucuronide [periplasm]

20. Glucuronate transport in via proton symport 2-hydroxy-atorvastatin-acyl-glucuronide, periplasmatic (2HATVACIDGLUCt2pp)
   2-hydroxy-atorvastatin-acyl-glucuronide [periplasm] + proton [periplasm] -> 2-hydroxy-atorvastatin-acyl-glucuronide [cytosol] + proton [cytosol]

21. beta-glucuronidase reaction product export 2-hydroxy-atorvastatin-acid / ortho-hydroxy-atorvastatin acid, periplasmatic (2HATVACIDtepp)
   2-hydroxy-atorvastatin-acid / ortho-hydroxy-atorvastatin acid [cytosol] -> 2-hydroxy-atorvastatin-acid / ortho-hydroxy-atorvastatin acid [periplasm]

22. 2-hydroxy-atorvastatin-acid / ortho-hydroxy-atorvastatin acid diffusion extracellular to periplasm (2HATVACIDtex)
   2-hydroxy-atorvastatin-acid / ortho-hydroxy-atorvastatin acid [extracellular space] <-> 2-hydroxy-atorvastatin-acid / ortho-hydroxy-atorvastatin acid [periplasm]

23. 2-hydroxy-atorvastatin-lactone-glucuronide diffusion extracellular to periplasm (2HATVLACGLUCtex)
   2-hydroxy-atorvastatin-lactone-glucuronide [extracellular space] <-> 2-hydroxy-atorvastatin-lactone-glucuronide [periplasm]

24. Glucuronate transport in via proton symport 2-hydroxy-atorvastatin-lactone-glucuronide, periplasmatic (2HATVLACGLUCt2pp)
   2-hydroxy-atorvastatin-lactone-glucuronide [periplasm] + proton [periplasm] -> 2-hydroxy-atorvastatin-lactone-glucuronide [cytosol] + proton [cytosol]

25. beta-glucuronidase reaction product export 2-hydroxy-atorvastatin-lactone / ortho-hydroxy-atorvastatin lactone, periplasmatic (2HATVLACtepp)
   2-hydroxy-atorvastatin-lactone / ortho-hydroxy-atorvastatin lactone [cytosol] -> 2-hydroxy-atorvastatin-lactone / ortho-hydroxy-atorvastatin lactone [periplasm]

26. 2-hydroxy-atorvastatin-lactone / ortho-hydroxy-atorvastatin lactone diffusion extracellular to periplasm (2HATVLACtex)
   2-hydroxy-atorvastatin-lactone / ortho-hydroxy-atorvastatin lactone [extracellular space] <-> 2-hydroxy-atorvastatin-lactone / ortho-hydroxy-atorvastatin lactone [periplasm]

27. 2-hydroxy S-ibuprofen-glucuronide diffusion extracellular to periplasm (2HIBUPGLU_Stex)
   2-hydroxy S-ibuprofen-glucuronide [extracellular space] <-> 2-hydroxy S-ibuprofen-glucuronide [periplasm]

28. Glucuronate transport in via proton symport (in),2-hydroxy S-ibuprofen-glucuronide, periplasmatic (2HIBUPGLU_St2pp)
   2-hydroxy S-ibuprofen-glucuronide [periplasm] + proton [periplasm] -> 2-hydroxy S-ibuprofen-glucuronide [cytosol] + proton [cytosol]

29. beta-glucuronidase reaction product export,2-hydroxy-S-ibuprofen, periplasmatic (2HIBUP_Stepp)
   2-hydroxy-S-ibuprofen [cytosol] -> 2-hydroxy-S-ibuprofen [periplasm]

30. 2-hydroxy-S-ibuprofen diffusion extracellular to periplasm (2HIBUP_Stex)
   2-hydroxy-S-ibuprofen [extracellular space] <-> 2-hydroxy-S-ibuprofen [periplasm]

31. 2-Hydroxyphenylacetate diffusion extracellular to periplasm (2HYOXPLACtex)
   2-Hydroxyphenylacetate [extracellular space] <-> 2-Hydroxyphenylacetate [periplasm]

32. 2-Hydroxyphenylacetate transport in via proton symport reversible, periplasmatic (2HYOXPLACt2rpp)
   2-Hydroxyphenylacetate [periplasm] + proton [periplasm] <-> 2-Hydroxyphenylacetate [cytosol] + proton [cytosol]

33. 2-Oxobutanoate diffusion extracellular to periplasm (2OBUTtex)
   2-Oxobutanoate [extracellular space] <-> 2-Oxobutanoate [periplasm]

34. 2-Oxobutanoate transport via proton symport, reversible, periplasmatic (2OBUTt2rpp)
   2-Oxobutanoate [periplasm] + proton [periplasm] <-> 2-Oxobutanoate [cytosol] + proton [cytosol]

35. 2-Hydroxy Carbamazepine Glucuronide diffusion extracellular to periplasm (2OH_CBZ_GLCtex)
   2-Hydroxy Carbamazepine Glucuronide [extracellular space] <-> 2-Hydroxy Carbamazepine Glucuronide [periplasm]

36. Glucuronate transport in via proton symport 2-Hydroxy Carbamazepine Glucuronide, periplasmatic (2OH_CBZ_GLCt2pp)
   2-Hydroxy Carbamazepine Glucuronide [periplasm] + proton [periplasm] -> 2-Hydroxy Carbamazepine Glucuronide [cytosol] + proton [cytosol]

37. beta-glucuronidase reaction product export 2-Hydroxycarbamazepine, periplasmatic (2OH_CBZtepp)
   2-Hydroxycarbamazepine [cytosol] -> 2-Hydroxycarbamazepine [periplasm]

38. 2-Hydroxycarbamazepine diffusion extracellular to periplasm (2OH_CBZtex)
   2-Hydroxycarbamazepine [extracellular space] <-> 2-Hydroxycarbamazepine [periplasm]

39. 2-Hydroxymetronidazole Glucuronide diffusion extracellular to periplasm (2OH_MTZ_GLCtex)
   2-Hydroxymetronidazole Glucuronide [extracellular space] <-> 2-Hydroxymetronidazole Glucuronide [periplasm]

40. Glucuronate transport in via proton symport 2-Hydroxymetronidazole Glucuronide, periplasmatic (2OH_MTZ_GLCt2pp)
   2-Hydroxymetronidazole Glucuronide [periplasm] + proton [periplasm] -> 2-Hydroxymetronidazole Glucuronide [cytosol] + proton [cytosol]

41. beta-glucuronidase reaction product export 2-Hydroxymetronidazole, periplasmatic (2OH_MTZtepp)
   2-Hydroxymetronidazole [cytosol] -> 2-Hydroxymetronidazole [periplasm]

42. 2-Hydroxymetronidazole diffusion extracellular to periplasm (2OH_MTZtex)
   2-Hydroxymetronidazole [extracellular space] <-> 2-Hydroxymetronidazole [periplasm]

43. L-dopa diffusion extracellular to periplasm (34DHPHEtex)
   L-dopa [extracellular space] <-> L-dopa [periplasm]

44. L-Dopa/Dopamine antiport, periplasmatic (DOPA34DHPHEtpp)
   L-dopa [periplasm] + Dopamine [cytosol] <-> L-dopa [cytosol] + Dopamine [periplasm]

45. Dopamine diffusion extracellular to periplasm (DOPAtex)
   Dopamine [extracellular space] <-> Dopamine [periplasm]

46. 3-hydroxy S-ibuprofen-glucuronide diffusion extracellular to periplasm (3HIBUPGLU_Stex)
   3-hydroxy S-ibuprofen-glucuronide [extracellular space] <-> 3-hydroxy S-ibuprofen-glucuronide [periplasm]

47. Glucuronate transport in via proton symport (in),3-hydroxy S-ibuprofen-glucuronide, periplasmatic (3HIBUPGLU_St2pp)
   3-hydroxy S-ibuprofen-glucuronide [periplasm] + proton [periplasm] -> 3-hydroxy S-ibuprofen-glucuronide [cytosol] + proton [cytosol]

48. beta-glucuronidase reaction product export,3-hydroxy S-ibuprofen, periplasmatic (3HIBUP_Stepp)
   3-hydroxy S-ibuprofen [cytosol] -> 3-hydroxy S-ibuprofen [periplasm]

49. 3-hydroxy S-ibuprofen diffusion extracellular to periplasm (3HIBUP_Stex)
   3-hydroxy S-ibuprofen [extracellular space] <-> 3-hydroxy S-ibuprofen [periplasm]

50. beta-glucuronidase reaction product export 3-methoxy-acetaminophen, periplasmatic (3MEACMPtepp)
   3-methoxy-acetaminophen [cytosol] -> 3-methoxy-acetaminophen [periplasm]

51. 3-methoxy-acetaminophen diffusion extracellular to periplasm (3MEACMPtex)
   3-methoxy-acetaminophen [extracellular space] <-> 3-methoxy-acetaminophen [periplasm]

52. 3-Hydroxy Carbamazepine Glucuronide diffusion extracellular to periplasm (3OH_CBZ_GLCtex)
   3-Hydroxy Carbamazepine Glucuronide [extracellular space] <-> 3-Hydroxy Carbamazepine Glucuronide [periplasm]

53. Glucuronate transport in via proton symport 3-Hydroxy Carbamazepine Glucuronide, periplasmatic (3OH_CBZ_GLCt2pp)
   3-Hydroxy Carbamazepine Glucuronide [periplasm] + proton [periplasm] -> 3-Hydroxy Carbamazepine Glucuronide [cytosol] + proton [cytosol]

54. beta-glucuronidase reaction product export 3-Hydroxycarbamazepine, periplasmatic (3OH_CBZtepp)
   3-Hydroxycarbamazepine [cytosol] -> 3-Hydroxycarbamazepine [periplasm]

55. 3-Hydroxycarbamazepine diffusion extracellular to periplasm (3OH_CBZtex)
   3-Hydroxycarbamazepine [extracellular space] <-> 3-Hydroxycarbamazepine [periplasm]

56. 3-Hydroxydesloratadine Glucuronide diffusion extracellular to periplasm (3OH_DLOR_GLCtex)
   3-Hydroxydesloratadine Glucuronide [extracellular space] <-> 3-Hydroxydesloratadine Glucuronide [periplasm]

57. Glucuronate transport in via proton symport 3-Hydroxydesloratadine Glucuronide, periplasmatic (3OH_DLOR_GLCt2pp)
   3-Hydroxydesloratadine Glucuronide [periplasm] + proton [periplasm] -> 3-Hydroxydesloratadine Glucuronide [cytosol] + proton [cytosol]

58. beta-glucuronidase reaction product export 3-Hydroxydesloratadine, periplasmatic (3OH_DLORtepp)
   3-Hydroxydesloratadine [cytosol] -> 3-Hydroxydesloratadine [periplasm]

59. 3-Hydroxydesloratadine diffusion extracellular to periplasm (3OH_DLORtex)
   3-Hydroxydesloratadine [extracellular space] <-> 3-Hydroxydesloratadine [periplasm]

60. 3-Hydroxy N-Desethylamiodarone Glucuronide (3-Hydroxy_MDEA_Glc) (M15) diffusion extracellular to periplasm (3OH_MDEA_GLCtex)
   3-Hydroxy N-Desethylamiodarone Glucuronide (3-Hydroxy_MDEA_Glc) (M15) [extracellular space] <-> 3-Hydroxy N-Desethylamiodarone Glucuronide (3-Hydroxy_MDEA_Glc) (M15) [periplasm]

61. Glucuronate transport in via proton symport 3-Hydroxy N-Desethylamiodarone Glucuronide (3-Hydroxy_MDEA_Glc) (M15), periplasmatic (3OH_MDEA_GLCt2pp)
   3-Hydroxy N-Desethylamiodarone Glucuronide (3-Hydroxy_MDEA_Glc) (M15) [periplasm] + proton [periplasm] -> 3-Hydroxy N-Desethylamiodarone Glucuronide (3-Hydroxy_MDEA_Glc) (M15) [cytosol] + proton [cytosol]

62. beta-glucuronidase reaction product export 3-Hydroxy N-Desethylamiodarone (3-Hydroxy_MDEA) (M8), periplasmatic (3OH_MDEAtepp)
   3-Hydroxy N-Desethylamiodarone (3-Hydroxy_MDEA) (M8) [cytosol] -> 3-Hydroxy N-Desethylamiodarone (3-Hydroxy_MDEA) (M8) [periplasm]

63. 3-Hydroxy N-Desethylamiodarone (3-Hydroxy_MDEA) (M8) diffusion extracellular to periplasm (3OH_MDEAtex)
   3-Hydroxy N-Desethylamiodarone (3-Hydroxy_MDEA) (M8) [extracellular space] <-> 3-Hydroxy N-Desethylamiodarone (3-Hydroxy_MDEA) (M8) [periplasm]

64. 3-Hydroxymorphinan O-Glucuronide diffusion extracellular to periplasm (3OH_MXN_GLCtex)
   3-Hydroxymorphinan O-Glucuronide [extracellular space] <-> 3-Hydroxymorphinan O-Glucuronide [periplasm]

65. Glucuronate transport in via proton symport 3-Hydroxymorphinan O-Glucuronide, periplasmatic (3OH_MXN_GLCt2pp)
   3-Hydroxymorphinan O-Glucuronide [periplasm] + proton [periplasm] -> 3-Hydroxymorphinan O-Glucuronide [cytosol] + proton [cytosol]

66. beta-glucuronidase reaction product export 3-Hydroxymorphinan, periplasmatic (3OH_MXNtepp)
   3-Hydroxymorphinan [cytosol] -> 3-Hydroxymorphinan [periplasm]

67. 3-Hydroxymorphinan diffusion extracellular to periplasm (3OH_MXNtex)
   3-Hydroxymorphinan [extracellular space] <-> 3-Hydroxymorphinan [periplasm]

68. 4-Aminobutanoate diffusion extracellular to periplasm (4ABUTtex)
   4-Aminobutanoate [extracellular space] <-> 4-Aminobutanoate [periplasm]

69. 4-aminobutyrate reversible transport in via proton symport, irreversible, periplasmatic (ABUTt2pp)
   4-Aminobutanoate [periplasm] + proton [periplasm] -> 4-Aminobutanoate [cytosol] + proton [cytosol]

70. 4-aminobutyrate/glutamate antiport, periplasmatic (GLUABUTt7pp)
   4-Aminobutanoate [cytosol] + L-glutamate [periplasm] <-> 4-Aminobutanoate [periplasm] + L-glutamate [cytosol]

71. 4-Aminobenzoate diffusion extracellular to periplasm (4ABZtex)
   4-Aminobenzoate [extracellular space] <-> 4-Aminobenzoate [periplasm]

72. 4-aminobenzoic acid transport via proton symport, periplasmatic (4ABZt2pp)
   4-Aminobenzoate [periplasm] + proton [periplasm] -> 4-Aminobenzoate [cytosol] + proton [cytosol]

73. 4-Dehydroxytempol 1-O-Glucuronide diffusion extracellular to periplasm (4DH_TPNO_1GLCtex)
   4-Dehydroxytempol 1-O-Glucuronide [extracellular space] <-> 4-Dehydroxytempol 1-O-Glucuronide [periplasm]

74. Glucuronate transport in via proton symport 4-Dehydroxytempol 1-O-Glucuronide, periplasmatic (4DH_TPNO_1GLCt2pp)
   4-Dehydroxytempol 1-O-Glucuronide [periplasm] + proton [periplasm] -> 4-Dehydroxytempol 1-O-Glucuronide [cytosol] + proton [cytosol]

75. beta-glucuronidase reaction product export 4-Dehydroxytempol, periplasmatic (4DH_TPNOtepp)
   4-Dehydroxytempol [cytosol] -> 4-Dehydroxytempol [periplasm]

76. 4-Dehydroxytempol diffusion extracellular to periplasm (4DH_TPNOtex)
   4-Dehydroxytempol [extracellular space] <-> 4-Dehydroxytempol [periplasm]

77. 4-OH-midazolam-glucuronide diffusion extracellular to periplasm (4HMDGLUCtex)
   4-OH-midazolam-glucuronide [extracellular space] <-> 4-OH-midazolam-glucuronide [periplasm]

78. Glucuronate transport in via proton symport 4-OH-midazolam-glucuronide, periplasmatic (4HMDGLUCt2pp)
   4-OH-midazolam-glucuronide [periplasm] + proton [periplasm] -> 4-OH-midazolam-glucuronide [cytosol] + proton [cytosol]

79. beta-glucuronidase reaction product export 4-OH-midazolam, periplasmatic (4OHMDZtepp)
   4-OH-midazolam [cytosol] -> 4-OH-midazolam [periplasm]

80. 4-OH-midazolam diffusion extracellular to periplasm (4OHMDZtex)
   4-OH-midazolam [extracellular space] <-> 4-OH-midazolam [periplasm]

81. 4-Hydroxydiclofenac Glucuronide diffusion extracellular to periplasm (4OH_DCF_GLCtex)
   4-Hydroxydiclofenac Glucuronide [extracellular space] <-> 4-Hydroxydiclofenac Glucuronide [periplasm]

82. Glucuronate transport in via proton symport 4-Hydroxydiclofenac Glucuronide, periplasmatic (4OH_DCF_GLCt2pp)
   4-Hydroxydiclofenac Glucuronide [periplasm] + proton [periplasm] -> 4-Hydroxydiclofenac Glucuronide [cytosol] + proton [cytosol]

83. beta-glucuronidase reaction product export 4-Hydroxydiclofenac, periplasmatic (4OH_DCFtepp)
   4-Hydroxydiclofenac [cytosol] -> 4-Hydroxydiclofenac [periplasm]

84. 4-Hydroxydiclofenac diffusion extracellular to periplasm (4OH_DCFtex)
   4-Hydroxydiclofenac [extracellular space] <-> 4-Hydroxydiclofenac [periplasm]

85. 4-Hydroxybenzyl Ketoprofen Glucuronide diffusion extracellular to periplasm (4OH_KP_GLCtex)
   4-Hydroxybenzyl Ketoprofen Glucuronide [extracellular space] <-> 4-Hydroxybenzyl Ketoprofen Glucuronide [periplasm]

86. Glucuronate transport in via proton symport 4-Hydroxybenzyl Ketoprofen Glucuronide, periplasmatic (4OH_KP_GLCt2pp)
   4-Hydroxybenzyl Ketoprofen Glucuronide [periplasm] + proton [periplasm] -> 4-Hydroxybenzyl Ketoprofen Glucuronide [cytosol] + proton [cytosol]

87. beta-glucuronidase reaction product export 4-Hydroxybenzyl Ketoprofen, periplasmatic (4OH_KPtepp)
   4-Hydroxybenzyl Ketoprofen [cytosol] -> 4-Hydroxybenzyl Ketoprofen [periplasm]

88. 4-Hydroxybenzyl Ketoprofen diffusion extracellular to periplasm (4OH_KPtex)
   4-Hydroxybenzyl Ketoprofen [extracellular space] <-> 4-Hydroxybenzyl Ketoprofen [periplasm]

89. 4-Hydroxy Levamisole Glucuronide diffusion extracellular to periplasm (4OH_LEVOLE_GLCtex)
   4-Hydroxy Levamisole Glucuronide [extracellular space] <-> 4-Hydroxy Levamisole Glucuronide [periplasm]

90. Glucuronate transport in via proton symport 4-Hydroxy Levamisole Glucuronide, periplasmatic (4OH_LEVOLE_GLCt2pp)
   4-Hydroxy Levamisole Glucuronide [periplasm] + proton [periplasm] -> 4-Hydroxy Levamisole Glucuronide [cytosol] + proton [cytosol]

91. beta-glucuronidase reaction product export 4-Hydroxy Levamisole (M1), periplasmatic (4OH_LEVOLEtepp)
   4-Hydroxy Levamisole (M1) [cytosol] -> 4-Hydroxy Levamisole (M1) [periplasm]

92. 4-Hydroxy Levamisole (M1) diffusion extracellular to periplasm (4OH_LEVOLEtex)
   4-Hydroxy Levamisole (M1) [extracellular space] <-> 4-Hydroxy Levamisole (M1) [periplasm]

93. 4-Hydroxymethamphetamine Glucuronide diffusion extracellular to periplasm (4OH_METH_GLCtex)
   4-Hydroxymethamphetamine Glucuronide [extracellular space] <-> 4-Hydroxymethamphetamine Glucuronide [periplasm]

94. Glucuronate transport in via proton symport 4-Hydroxymethamphetamine Glucuronide, periplasmatic (4OH_METH_GLCt2pp)
   4-Hydroxymethamphetamine Glucuronide [periplasm] + proton [periplasm] -> 4-Hydroxymethamphetamine Glucuronide [cytosol] + proton [cytosol]

95. beta-glucuronidase reaction product export 4-Hydroxymethamphetamine, periplasmatic (4OH_METHtepp)
   4-Hydroxymethamphetamine [cytosol] -> 4-Hydroxymethamphetamine [periplasm]

96. 4-Hydroxymethamphetamine diffusion extracellular to periplasm (4OH_METHtex)
   4-Hydroxymethamphetamine [extracellular space] <-> 4-Hydroxymethamphetamine [periplasm]

97. 4-Hydroxypropranolol Glucuronide diffusion extracellular to periplasm (4OH_PROPL_GLCtex)
   4-Hydroxypropranolol Glucuronide [extracellular space] <-> 4-Hydroxypropranolol Glucuronide [periplasm]

98. Glucuronate transport in via proton symport 4-Hydroxypropranolol Glucuronide, periplasmatic (4OH_PROPL_GLCt2pp)
   4-Hydroxypropranolol Glucuronide [periplasm] + proton [periplasm] -> 4-Hydroxypropranolol Glucuronide [cytosol] + proton [cytosol]

99. beta-glucuronidase reaction product export 4-Hydroxypropanolol, periplasmatic (4OH_PROPLtepp)
   4-Hydroxypropanolol [cytosol] -> 4-Hydroxypropanolol [periplasm]

100. 4-Hydroxypropanolol diffusion extracellular to periplasm (4OH_PROPLtex)
   4-Hydroxypropanolol [extracellular space] <-> 4-Hydroxypropanolol [periplasm]

101. 4-Hydroxy Triazolam Glucuronide diffusion extracellular to periplasm (4OH_TRZ_GLCtex)
   4-Hydroxy Triazolam Glucuronide [extracellular space] <-> 4-Hydroxy Triazolam Glucuronide [periplasm]

102. Glucuronate transport in via proton symport 4-Hydroxy Triazolam Glucuronide, periplasmatic (4OH_TRZ_GLCt2pp)
   4-Hydroxy Triazolam Glucuronide [periplasm] + proton [periplasm] -> 4-Hydroxy Triazolam Glucuronide [cytosol] + proton [cytosol]

103. beta-glucuronidase reaction product export 4-Hydroxytriazolam, periplasmatic (4OH_TRZtepp)
   4-Hydroxytriazolam [cytosol] -> 4-Hydroxytriazolam [periplasm]

104. 4-Hydroxytriazolam diffusion extracellular to periplasm (4OH_TRZtex)
   4-Hydroxytriazolam [extracellular space] <-> 4-Hydroxytriazolam [periplasm]

105. 4-Hydroxyvoriconazole Glucuronide diffusion extracellular to periplasm (4OH_VCZ_GLCtex)
   4-Hydroxyvoriconazole Glucuronide [extracellular space] <-> 4-Hydroxyvoriconazole Glucuronide [periplasm]

106. Glucuronate transport in via proton symport 4-Hydroxyvoriconazole Glucuronide, periplasmatic (4OH_VCZ_GLCt2pp)
   4-Hydroxyvoriconazole Glucuronide [periplasm] + proton [periplasm] -> 4-Hydroxyvoriconazole Glucuronide [cytosol] + proton [cytosol]

107. beta-glucuronidase reaction product export 4-Hydroxyvoriconazole, periplasmatic (4OH_VCZtepp)
   4-Hydroxyvoriconazole [cytosol] -> 4-Hydroxyvoriconazole [periplasm]

108. 4-Hydroxyvoriconazole diffusion extracellular to periplasm (4OH_VCZtex)
   4-Hydroxyvoriconazole [extracellular space] <-> 4-Hydroxyvoriconazole [periplasm]

109. 5-aminosalicylic acid (Mesalamine) diffusion extracellular to periplasm (5ASAtex)
   5-Aminosalicylic Acid (Mesalamine) [extracellular space] <-> 5-Aminosalicylic Acid (Mesalamine) [periplasm]

110. 5-aminosalicylic acid permease, periplasmatic (5ASAppp)
   5-Aminosalicylic Acid (Mesalamine) [periplasm] <-> 5-Aminosalicylic Acid (Mesalamine) [cytosol]

111. 5-Fluorouracil diffusion extracellular to periplasm (5FURAtex)
   5-Fluorouracil [extracellular space] <-> 5-Fluorouracil [periplasm]

112. 5-Fluorouracil transport via Faciliated Diffusion, periplasmatic (5FURAtpp)
   5-Fluorouracil [periplasm] <-> 5-Fluorouracil [cytosol]

113. 5-Methyltetrahydrofolate diffusion extracellular to periplasm (5MTHFtex)
   5-Methyltetrahydrofolate [extracellular space] <-> 5-Methyltetrahydrofolate [periplasm]

114. 5-hydroxy-fluvastatin-glucuronide diffusion extracellular to periplasm (5OHFVSGLUtex)
   5-hydroxy-fluvastatin-glucuronide [extracellular space] <-> 5-hydroxy-fluvastatin-glucuronide [periplasm]

115. Glucuronate transport in via proton symport 5-hydroxy-fluvastatin-glucuronide, periplasmatic (5OHFVSGLUt2pp)
   5-hydroxy-fluvastatin-glucuronide [periplasm] + proton [periplasm] -> 5-hydroxy-fluvastatin-glucuronide [cytosol] + proton [cytosol]

116. beta-glucuronidase reaction product export 5-hydroxy-fluvastatin, periplasmatic (5OHFVStepp)
   5-hydroxy-fluvastatin [cytosol] -> 5-hydroxy-fluvastatin [periplasm]

117. 5-hydroxy-fluvastatin diffusion extracellular to periplasm (5OHFVStex)
   5-hydroxy-fluvastatin [extracellular space] <-> 5-hydroxy-fluvastatin [periplasm]

118. 5-Hydroxy-Sulfapyridine-O-Glucuronide diffusion extracellular to periplasm (5OH_SULFP_GLCtex)
   5-Hydroxy-Sulfapyridine-O-Glucuronide [extracellular space] <-> 5-Hydroxy-Sulfapyridine-O-Glucuronide [periplasm]

119. Glucuronate transport in via proton symport 5-Hydroxy-Sulfapyridine-O-Glucuronide, periplasmatic (5OH_SULFP_GLCt2pp)
   5-Hydroxy-Sulfapyridine-O-Glucuronide [periplasm] + proton [periplasm] -> 5-Hydroxy-Sulfapyridine-O-Glucuronide [cytosol] + proton [cytosol]

120. beta-glucuronidase reaction product export 5-Hydroxy-Sulfapyridine, periplasmatic (5OH_SULFPtepp)
   5-Hydroxy-Sulfapyridine [cytosol] -> 5-Hydroxy-Sulfapyridine [periplasm]

121. 5-Hydroxy-Sulfapyridine diffusion extracellular to periplasm (5OH_SULFPtex)
   5-Hydroxy-Sulfapyridine [extracellular space] <-> 5-Hydroxy-Sulfapyridine [periplasm]

122. 6-beta-OH-gliclazide-glucuronide diffusion extracellular to periplasm (6BHGLZGLCtex)
   6-beta-OH-gliclazide-glucuronide [extracellular space] <-> 6-beta-OH-gliclazide-glucuronide [periplasm]

123. Glucuronate transport in via proton symport 6-beta-OH-gliclazide-glucuronide, periplasmatic (6BHGLZGLCt2pp)
   6-beta-OH-gliclazide-glucuronide [periplasm] + proton [periplasm] -> 6-beta-OH-gliclazide-glucuronide [cytosol] + proton [cytosol]

124. beta-glucuronidase reaction product export 6-beta-OH-gliclazide, periplasmatic (6BHGLZtepp)
   6-beta-OH-gliclazide [cytosol] -> 6-beta-OH-gliclazide [periplasm]

125. 6-beta-OH-gliclazide diffusion extracellular to periplasm (6BHGLZtex)
   6-beta-OH-gliclazide [extracellular space] <-> 6-beta-OH-gliclazide [periplasm]

126. 6-hydroxy-fluvastatin-glucuronide diffusion extracellular to periplasm (6OHFVSGLUtex)
   6-hydroxy-fluvastatin-glucuronide [extracellular space] <-> 6-hydroxy-fluvastatin-glucuronide [periplasm]

127. Glucuronate transport in via proton symport 6-hydroxy-fluvastatin-glucuronide, periplasmatic (6OHFVSGLUt2pp)
   6-hydroxy-fluvastatin-glucuronide [periplasm] + proton [periplasm] -> 6-hydroxy-fluvastatin-glucuronide [cytosol] + proton [cytosol]

128. beta-glucuronidase reaction product export 6-hydroxy-fluvastatin, periplasmatic (6OHFVStepp)
   6-hydroxy-fluvastatin [cytosol] -> 6-hydroxy-fluvastatin [periplasm]

129. 6-hydroxy-fluvastatin diffusion extracellular to periplasm (6OHFVStex)
   6-hydroxy-fluvastatin [extracellular space] <-> 6-hydroxy-fluvastatin [periplasm]

130. 7-beta-OH-gliclazide-glucuronide diffusion extracellular to periplasm (7BHGLZGLCtex)
   7-beta-OH-gliclazide-glucuronide [extracellular space] <-> 7-beta-OH-gliclazide-glucuronide [periplasm]

131. Glucuronate transport in via proton symport (in),7-beta-OH-gliclazide-glucuronide, periplasmatic (7BHGLZGLCt2pp)
   7-beta-OH-gliclazide-glucuronide [periplasm] + proton [periplasm] -> 7-beta-OH-gliclazide-glucuronide [cytosol] + proton [cytosol]

132. beta-glucuronidase reaction product export,7-beta-OH-gliclazide, periplasmatic (7BHGLZtepp)
   7-beta-OH-gliclazide [cytosol] -> 7-beta-OH-gliclazide [periplasm]

133. 7-beta-OH-gliclazide diffusion extracellular to periplasm (7BHGLZtex)
   7-beta-OH-gliclazide [extracellular space] <-> 7-beta-OH-gliclazide [periplasm]

134. 7-Dehydrochenodeoxycholate diffusion extracellular to periplasm (7DHCDCHOLtex)
   7-Dehydrochenodeoxycholate [extracellular space] <-> 7-Dehydrochenodeoxycholate [periplasm]

135. 3alpha,12alpha-Dihydroxy-7-oxo-5beta-cholanate diffusion extracellular to periplasm (7OCHOLATEtex)
   3alpha,12alpha-Dihydroxy-7-oxo-5beta-cholanate [extracellular space] <-> 3alpha,12alpha-Dihydroxy-7-oxo-5beta-cholanate [periplasm]

136. Bile acid transport, 7-Dehydrocholate, periplasmatic (BIACt4pp)
   3alpha,12alpha-Dihydroxy-7-oxo-5beta-cholanate [periplasm] + proton [periplasm] <-> 3alpha,12alpha-Dihydroxy-7-oxo-5beta-cholanate [cytosol] + proton [cytosol]

137. 7-hydroxy-Efavirenz Glucuronide diffusion extracellular to periplasm (7OH_EFV_GLCtex)
   7-hydroxy-Efavirenz Glucuronide [extracellular space] <-> 7-hydroxy-Efavirenz Glucuronide [periplasm]

138. Glucuronate transport in via proton symport 7-hydroxy-Efavirenz Glucuronide, periplasmatic (7OH_EFV_GLCt2pp)
   7-hydroxy-Efavirenz Glucuronide [periplasm] + proton [periplasm] -> 7-hydroxy-Efavirenz Glucuronide [cytosol] + proton [cytosol]

139. beta-glucuronidase reaction product export 7-hydroxy-Efavirenz, periplasmatic (7OH_EFVtepp)
   7-hydroxy-Efavirenz [cytosol] -> 7-hydroxy-Efavirenz [periplasm]

140. 7-hydroxy-Efavirenz diffusion extracellular to periplasm (7OH_EFVtex)
   7-hydroxy-Efavirenz [extracellular space] <-> 7-hydroxy-Efavirenz [periplasm]

141. 8,14-Dihydroxyefavirenz Glucuronide diffusion extracellular to periplasm (814DIOH_EFV_GLCtex)
   8,14-Dihydroxyefavirenz Glucuronide [extracellular space] <-> 8,14-Dihydroxyefavirenz Glucuronide [periplasm]

142. Glucuronate transport in via proton symport 8 14-Dihydroxyefavirenz Glucuronide, periplasmatic (814DIOH_EFV_GLCt2pp)
   8,14-Dihydroxyefavirenz Glucuronide [periplasm] + proton [periplasm] -> 8,14-Dihydroxyefavirenz Glucuronide [cytosol] + proton [cytosol]

143. beta-glucuronidase reaction product export 8 14-Dihydroxyefavirenz, periplasmatic (814DIOH_EFVtepp)
   8,14-Dihydroxyefavirenz [cytosol] -> 8,14-Dihydroxyefavirenz [periplasm]

144. 8,14-Dihydroxyefavirenz diffusion extracellular to periplasm (814DIOH_EFVtex)
   8,14-Dihydroxyefavirenz [extracellular space] <-> 8,14-Dihydroxyefavirenz [periplasm]

145. 8-hydroxy-Efavirenz Glucuronide diffusion extracellular to periplasm (8OH_EFV_GLCtex)
   8-hydroxy-Efavirenz Glucuronide [extracellular space] <-> 8-hydroxy-Efavirenz Glucuronide [periplasm]

146. Glucuronate transport in via proton symport 8-hydroxy-Efavirenz Glucuronide, periplasmatic (8OH_EFV_GLCt2pp)
   8-hydroxy-Efavirenz Glucuronide [periplasm] + proton [periplasm] -> 8-hydroxy-Efavirenz Glucuronide [cytosol] + proton [cytosol]

147. beta-glucuronidase reaction product export 8-hydroxy-Efavirenz, periplasmatic (8OH_EFVtepp)
   8-hydroxy-Efavirenz [cytosol] -> 8-hydroxy-Efavirenz [periplasm]

148. 8-hydroxy-Efavirenz diffusion extracellular to periplasm (8OH_EFVtex)
   8-hydroxy-Efavirenz [extracellular space] <-> 8-hydroxy-Efavirenz [periplasm]

149. N-Acetyl-5-Aminosalicylic Acid permease, periplasmatic (AC5ASAppp)
   N-Acetyl-5-Aminosalicylic Acid [cytosol] <-> N-Acetyl-5-Aminosalicylic Acid [periplasm]

150. N-Acetyl-5-Aminosalicylic Acid diffusion extracellular to periplasm (AC5ASAtex)
   N-Acetyl-5-Aminosalicylic Acid [extracellular space] <-> N-Acetyl-5-Aminosalicylic Acid [periplasm]

151. acetoacetate diffusion extracellular to periplasm (ACACtex)
   Acetoacetate [extracellular space] <-> Acetoacetate [periplasm]

152. Acetoacetate Transport via Proton Symport, periplasmatic (ACACt2pp)
   Acetoacetate [periplasm] + proton [periplasm] <-> Acetoacetate [cytosol] + proton [cytosol]

153. acetaldehyde diffusion extracellular to periplasm (ACALDtex)
   Acetaldehyde [extracellular space] <-> Acetaldehyde [periplasm]

154. Acetaldehyde Reversible Transport, periplasmatic (ACALDtpp)
   Acetaldehyde [periplasm] <-> Acetaldehyde [cytosol]

155. N-acetyl-D-glucosamine diffusion extracellular to periplasm (ACGAMtex)
   N-acetyl-D-glucosamine [extracellular space] <-> N-acetyl-D-glucosamine [periplasm]

156. N-Acetyl-D-glucosamine transport via PEP:Pyr PTS, periplasmatic (ACGAptspp)
   N-acetyl-D-glucosamine [periplasm] + Phosphoenolpyruvate [cytosol] -> N-acetyl-D-glucosamine 6-phosphate(2-) [cytosol] + Pyruvate [cytosol]

157. N-Acetylisoniazid permease, periplasmatic (ACISNZDppp)
   N-Acetylisoniazid [cytosol] <-> N-Acetylisoniazid [periplasm]

158. N-Acetylisoniazid diffusion extracellular to periplasm (ACISNZDtex)
   N-Acetylisoniazid [extracellular space] <-> N-Acetylisoniazid [periplasm]

159. Acetaminophen glucuronide diffusion extracellular to periplasm (ACMPGLUtex)
   Acetaminophen glucuronide [extracellular space] <-> Acetaminophen glucuronide [periplasm]

160. Glucuronate transport in via proton symport Acetaminophen glucuronide, periplasmatic (ACMPGLUt2pp)
   Acetaminophen glucuronide [periplasm] + proton [periplasm] -> Acetaminophen glucuronide [cytosol] + proton [cytosol]

161. Acetaminophen Glucuronide diffusion extracellular to periplasm (ACMP_GLCtex)
   Acetaminophen Glucuronide [extracellular space] <-> Acetaminophen Glucuronide [periplasm]

162. Glucuronate transport in via proton symport Acetaminophen Glucuronide, periplasmatic (ACMP_GLCt2pp)
   Acetaminophen Glucuronide [periplasm] + proton [periplasm] -> Acetaminophen Glucuronide [cytosol] + proton [cytosol]

163. beta-glucuronidase reaction product export Acetaminophen, periplasmatic (ACMPtepp)
   acetaminophen/ paracetamol [cytosol] -> acetaminophen/ paracetamol [periplasm]

164. acetaminophen/ paracetamol diffusion extracellular to periplasm (ACMPtex)
   acetaminophen/ paracetamol [extracellular space] <-> acetaminophen/ paracetamol [periplasm]

165. Acetyl 4-Aminobenzoylglycine Glucuronide diffusion extracellular to periplasm (AC_AMN_B_GLY_GLCtex)
   Acetyl 4-Aminobenzoylglycine Glucuronide [extracellular space] <-> Acetyl 4-Aminobenzoylglycine Glucuronide [periplasm]

166. Glucuronate transport in via proton symport Acetyl 4-Aminobenzoylglycine Glucuronide, periplasmatic (AC_AMN_B_GLY_GLCt2pp)
   Acetyl 4-Aminobenzoylglycine Glucuronide [periplasm] + proton [periplasm] -> Acetyl 4-Aminobenzoylglycine Glucuronide [cytosol] + proton [cytosol]

167. beta-glucuronidase reaction product export Acetyl 4-Aminobenzoylglycine, periplasmatic (AC_AMN_B_GLYtepp)
   Acetyl 4-Aminobenzoylglycine [cytosol] -> Acetyl 4-Aminobenzoylglycine [periplasm]

168. Acetyl 4-Aminobenzoylglycine diffusion extracellular to periplasm (AC_AMN_B_GLYtex)
   Acetyl 4-Aminobenzoylglycine [extracellular space] <-> Acetyl 4-Aminobenzoylglycine [periplasm]

169. acetate diffusion extracellular to periplasm (ACtex)
   Acetate [extracellular space] <-> Acetate [periplasm]

170. acetate transporter, periplasmatic (ACtrpp)
   Acetate [periplasm] <-> Acetate [cytosol]

171. Adenosine diffusion extracellular to periplasm (ADNtex)
   Adenosine [extracellular space] <-> Adenosine [periplasm]

172. Adenosine Transport Cnt3, periplasmatic (ADNCNT3tcpp)
   Adenosine [periplasm] + proton [periplasm] <-> Adenosine [cytosol] + proton [cytosol]

173. Adenosylcobalamin diffusion extracellular to periplasm (ADOCBLtex)
   Adenosylcobalamin [extracellular space] <-> Adenosylcobalamin [periplasm]

174. Adenosylcobalamin transport via ABC system, periplasmatic (ADOCBLabcpp)
   Adenosylcobalamin [periplasm] + ATP [cytosol] + Water [cytosol] -> Adenosylcobalamin [cytosol] + ADP [cytosol] + proton [cytosol] + hydrogenphosphate [cytosol]

175. Release of B12 by SIMPle Diffusion, periplasmatic (CBLTDepp)
   Adenosylcobalamin [cytosol] -> Adenosylcobalamin [periplasm]

176. 2-Oxoglutarate diffusion extracellular to periplasm (AKGtex)
   2-Oxoglutarate [extracellular space] <-> 2-Oxoglutarate [periplasm]

177. 2-oxoglutarate reversible transport via symport, periplasmatic (AKGt2rpp)
   2-Oxoglutarate [periplasm] + proton [periplasm] <-> 2-Oxoglutarate [cytosol] + proton [cytosol]